One subsystem of IAI1 (PaulineGHG/aucomana), a genome-scale metabolic model of an organism or community that the file does not name: 3 reactions and 4 genes.

reaction | equation | compartment | EC | gene rule | PMID
phosphopantetheinyltransferase component of enterobactin synthase | ATP + 2,3-dihydroxybenzoate + H+ => (2,3-dihydroxybenzoyl)adenylate + diphosphate | cytosol | - | (ECIAI1_0579) or (ECIAI1_0578) or (ECIAI1_0570) or (ECIAI1_0565) | -
2,3-dihydroxybenzoate-AMP ligase component of enterobactin synthase multienzyme complex | (2,3-dihydroxybenzoyl)adenylate + an aryl-carrier protein => a 2,3-dihydroxybenzoyl-[aryl-carrier protein] + AMP + H+ | cytosol | - | ECIAI1_0578 | -
phosphopantetheinyltransferase component of enterobactin synthase | L-serine + ATP + H+ => (L-seryl)adenylate + diphosphate | cytosol | - | (ECIAI1_0570) or (ECIAI1_0578) or (ECIAI1_0579) or (ECIAI1_0565) | -

Subsystem: vanchrobactin biosynthesis